Reactions with no subsystem in Thermoanaerobacterium xylanolyticum LX-11 (part 1 of 2)
Subsystem of KBase model GCF_000189775.2, a genome-scale metabolic model of Thermoanaerobacterium xylanolyticum LX-11. It holds 215 reactions and 163 genes.

reaction | equation | compartment | EC | gene rule | PMID
FACOAL160(ISO) | ATP + CoA + fa6 => PPi + AMP + fa6coa | cytosol | 6.2.1.3 | THEXY_RS02815 | -
isohexadecanoyl-1-acylglycerol-3-phosphate O-acyltransferase | fa6coa + 1-isohexadecanoyl-sn-glycerol 3-phosphate => CoA + H+ + 1,2-diisohexadecanoyl-sn-glycerol 3-phosphate | cytosol | 2.3.1.51 | THEXY_RS06345 and THEXY_RS02080 | -
isohexadecanoyl-phosphatidate cytidylyltransferase | CTP + 1,2-diisohexadecanoyl-sn-glycerol 3-phosphate <=> PPi + H+ + CDP-1,2-diisohexadecanoylglycerol | cytosol | 2.7.7.41 | THEXY_RS06640 | -
isohexadecanoyl-CDPdiacylglycerol:sn-glycerol-3-phosphate 3-phosphatidyltransferase | Glycerol-3-phosphate + CDP-1,2-diisohexadecanoylglycerol <=> CMP + Diisohexadecanoylphosphatidylglycerophosphate | cytosol | 2.7.8.5 | THEXY_RS06505 and THEXY_RS08610 | -
isohexadecanoyl-Phosphatidylglycerophosphate phosphohydrolase | H2O + Diisohexadecanoylphosphatidylglycerophosphate => Phosphate + H+ + Diisohexadecanoylphosphatidylglycerol | cytosol | 3.1.3.27 | THEXY_RS01020 | -
isohexadecanoyl-Diacylglycerol kinase | ATP + 1,2-Diisohexadecanoyl-sn-glycerol <=> ADP + 1,2-diisohexadecanoyl-sn-glycerol 3-phosphate | cytosol | 2.7.1.107 | THEXY_RS07660 | -
isohexadecanoyl-glycerol-3-phosphate O-acyltransferase | Glycerol-3-phosphate + fa6coa => CoA + 1-isohexadecanoyl-sn-glycerol 3-phosphate | cytosol | 2.3.1.15 | THEXY_RS06980 and THEXY_RS06975 and THEXY_RS05615 | -
14-methyl-pentadecanoyl-ACP:[acyl-carrier-protein] transferase | CoA + 2 H+ + 14-methyl-pentadecanoyl-ACP <=> fa6coa + ACP | cytosol | 2.3.1.0 | THEXY_RS06960 | -
[Acyl-carrier-protein] acetyltransferase | CoA + Myristoyl-ACP <=> Myristoyl-CoA + ACP | cytosol | - | THEXY_RS06960 | -
myristoyl-glycerol-3-phosphate O-acyltransferase | Glycerol-3-phosphate + Myristoyl-CoA => CoA + 1-tetradecanoyl-sn-glycerol 3-phosphate | cytosol | 2.3.1.15 | THEXY_RS06980 and THEXY_RS06975 and THEXY_RS05615 | -
myristoyl-1-acylglycerol-3-phosphate O-acyltransferase | H+ + Myristoyl-CoA + 1-tetradecanoyl-sn-glycerol 3-phosphate => CoA + 1,2-ditetradecanoyl-sn-glycerol 3-phosphate | cytosol | 2.3.1.51 | THEXY_RS06345 and THEXY_RS02080 | -
stearyl-ACP:[acyl-carrier-protein] transferase | CoA + H+ + Octodecanoyl-ACP <=> strcoa + ACP | cytosol | 2.3.1.3 | THEXY_RS06960 | -
stearoyl-1-acylglycerol-3-phosphate O-acyltransferase | H+ + strcoa + 1-octadecanoyl-sn-glycerol 3-phosphate => CoA + 1,2-dioctadecanoyl-sn-glycerol 3-phosphate | cytosol | 2.3.1.51 | THEXY_RS06345 and THEXY_RS02080 | -
13-methyl-tetra-decanoyl-ACP:[acyl-carrier-protein] transferase | CoA + 2 H+ + 13-methyl-tetra-decanoyl-ACP <=> fa3coa + ACP | cytosol | 2.3.1.0 | THEXY_RS06960 | -
isopentadecanoyl-glycerol-3-phosphate O-acyltransferase | Glycerol-3-phosphate + fa3coa => CoA + 1-isopentadecanoyl-sn-glycerol 3-phosphate | cytosol | 2.3.1.15 | THEXY_RS06980 and THEXY_RS06975 and THEXY_RS05615 | -
isopentadecanoyl-1-acylglycerol-3-phosphate O-acyltransferase | fa3coa + 1-isopentadecanoyl-sn-glycerol 3-phosphate => CoA + H+ + 1,2-diisopentadecanoyl-sn-glycerol 3-phosphate | cytosol | 2.3.1.51 | THEXY_RS06345 and THEXY_RS02080 | -
isopentadecanoyl-Diacylglycerol kinase | ATP + 1,2-Diisopentadecanoyl-sn-glycerol <=> ADP + 1,2-diisopentadecanoyl-sn-glycerol 3-phosphate | cytosol | 2.7.1.107 | THEXY_RS07660 | -
isopentadecanoyl-phosphatidate cytidylyltransferase | CTP + 1,2-diisopentadecanoyl-sn-glycerol 3-phosphate <=> PPi + H+ + CDP-1,2-diisopentadecanoylglycerol | cytosol | 2.7.7.41 | THEXY_RS06640 | -
isopentadecanoyl-CDPdiacylglycerol:sn-glycerol-3-phosphate 3-phosphatidyltransferase | Glycerol-3-phosphate + CDP-1,2-diisopentadecanoylglycerol <=> CMP + Diisopentadecanoylphosphatidylglycerophosphate | cytosol | 2.7.8.5 | THEXY_RS06505 and THEXY_RS08610 | -
isopentadecanoyl-Phosphatidylglycerophosphate phosphohydrolase | H2O + Diisopentadecanoylphosphatidylglycerophosphate => Phosphate + H+ + Diisopentadecanoylphosphatidylglycerol | cytosol | 3.1.3.27 | THEXY_RS01020 | -
2-methylbutanoyl-CoA:[acyl-carrier-protein] transferase | 2-Methylbutyryl-CoA + ACP <=> CoA + H+ + 2-methylbutyryl-ACP | cytosol | 2.3.1.0 | THEXY_RS06960 | -
4-methyl-3-oxo-hexanoyl-ACP:malonyl-[acyl-carrier-protein] C-acyltransferase (decarboxylating) | Malonyl-acyl-carrierprotein- + 2-methylbutyryl-ACP => CO2 + ACP + 4-methyl-3-oxo-hexanoyl-ACP | cytosol | 2.3.1.0 | THEXY_RS06945 and THEXY_RS06970 | -
2-methylpropionyl-CoA:[acyl-carrier-protein] transferase | Isobutyryl-CoA + ACP <=> CoA + H+ + isobutyryl-ACP | cytosol | 2.3.1.0 | THEXY_RS06960 | -
2-methylpropionyl-ACP:malonyl-[acyl-carrier-protein] C-acyltransferase (decarboxylating) | Malonyl-acyl-carrierprotein- + isobutyryl-ACP => CO2 + ACP + 4-methyl-3-oxo-pentanoyl-ACP | cytosol | 2.3.1.0 | THEXY_RS06945 and THEXY_RS06970 | -
14-methyl-hexa-decanoyl-ACP:[acyl-carrier-protein] transferase | CoA + 2 H+ + 14-methyl-hexa-decanoyl-ACP <=> fa12coa + ACP | cytosol | 2.3.1.0 | THEXY_RS06960 | -
anteisoheptadecanoyl-1-acylglycerol-3-phosphate O-acyltransferase | fa12coa + 1-anteisoheptadecanoyl-sn-glycerol 3-phosphate => CoA + H+ + 1,2-dianteisoheptadecanoyl-sn-glycerol 3-phosphate | cytosol | 2.3.1.51 | THEXY_RS06345 and THEXY_RS02080 | -
anteisoheptadecanoyl-Diacylglycerol kinase | ATP + 1,2-Dianteisoheptadecanoyl-sn-glycerol <=> ADP + 1,2-dianteisoheptadecanoyl-sn-glycerol 3-phosphate | cytosol | 2.7.1.107 | THEXY_RS07660 | -
anteisoheptadecanoyl-phosphatidate cytidylyltransferase | CTP + 1,2-dianteisoheptadecanoyl-sn-glycerol 3-phosphate <=> PPi + H+ + CDP-1,2-dianteisoheptadecanoylglycerol | cytosol | 2.7.7.41 | THEXY_RS06640 | -
anteisoheptadecanoyl-CDPdiacylglycerol:sn-glycerol-3-phosphate 3-phosphatidyltransferase | Glycerol-3-phosphate + CDP-1,2-dianteisoheptadecanoylglycerol <=> CMP + Dianteisoheptadecanoylphosphatidylglycerophosphate | cytosol | 2.7.8.5 | THEXY_RS06505 and THEXY_RS08610 | -
anteisoheptadecanoyl-Phosphatidylglycerophosphate phosphohydrolase | H2O + Dianteisoheptadecanoylphosphatidylglycerophosphate => Phosphate + H+ + Dianteisoheptadecanoylphosphatidylglycerol | cytosol | 3.1.3.27 | THEXY_RS01020 | -
anteisoheptadecanoyl-cardiolipin synthase | 2 Dianteisoheptadecanoylphosphatidylglycerol => Glycerol + Anteisoheptadecanoylcardiolipin (B. subtilis) | cytosol | - | - | -
GramPositiveBiomass auto biomass | 41.2914 ATP + 0.00793966 NAD + 0.00793966 NADP + 0.00793966 CoA + 0.00793966 FAD + 0.00793966 Pyridoxal phosphate + 0.00793966 S-Adenosyl-L-methionine + 0.261005 L-Glutamate + 0.00793966 Heme + 0.00793966 Mn2+ + 0.409331 Glycine + 0.00793966 Zn2+ + 0.267561 L-Alanine + 0.0424026 GTP + 0.323695 L-Lysine + 0.148326 L-Aspartate + 0.00793966 GSH + 0.00793966 Sulfate + 0.193398 L-Arginine + 0.0261242 CTP + 0.261005 L-Glutamine + 0.216753 L-Serine + 0.00793966 TPP + 0.00793966 Cu2+ + 0.113498 L-Methionine + 0.0282247 UTP + 0.00793966 Ca2+ + 0.0544956 L-Tryptophan + 0.176189 L-Phenylalanine + 41.257 H+ + 0.11104 L-Tyrosine + 0.056954 L-Cysteine + 0.00793966 Tetrahydrofolate + 0.00793966 Cl- + 0.34746 L-Leucine + 0.0174704 dATP + 0.00793966 Putrescine + 0.0819482 L-Histidine + 0.161028 L-Proline + 0.148326 L-Asparagine + 0.00793966 Co2+ + 0.307716 L-Valine + 0.186842 L-Threonine + 0.00793966 Calomide + 0.00793966 10-Formyltetrahydrofolate + 0.00793966 K+ + 0.00793966 Riboflavin + 0.00940714 dGTP + 0.00793966 Mg + 0.00793966 Spermidine + 0.270429 L-Isoleucine + 0.00793966 5-Methyltetrahydrofolate + 0.00940714 dCTP + 0.0174704 TTP + 0.00793966 Siroheme + 0.00180606 Bactoprenyl diphosphate + 0.00793966 Fe2+ + 0.00793966 fe3 + 0.00180606 tcam + 0.00793966 ACP + 0.00793966 2-Demethylmenaquinone 8 + 0.00793966 Menaquinone 8 + 0.00858713 phosphatidylethanolamine dioctadecanoyl + 0.00858713 Phosphatidylglycerol dioctadecanoyl + 0.00793966 Ubiquinone-8 + 0.00180606 Peptidoglycan polymer (n subunits) + 0.00180606 glycerol teichoic acid (n=45), linked, unsubstituted + 0.00180606 glycerol teichoic acid (n=45), linked, D-ala substituted + 0.00180606 glycerol teichoic acid (n=45), linked, glucose substituted + 0.00858713 Diisoheptadecanoylphosphatidylethanolamine + 0.00858713 Dianteisoheptadecanoylphosphatidylethanolamine + 0.00858713 Diisoheptadecanoylphosphatidylglycerol + 0.00858713 Dianteisoheptadecanoylphosphatidylglycerol + 0.00180606 Stearoyllipoteichoic acid (n=24), linked, unsubstituted + 0.00180606 Isoheptadecanoyllipoteichoic acid (n=24), linked, unsubstituted + 0.00180606 Anteisoheptadecanoyllipoteichoic acid (n=24), linked, unsubstituted + 0.00180606 Stearoyllipoteichoic acid (n=24), linked, glucose substituted + 0.00180606 Isoheptadecanoyllipoteichoic acid (n=24), linked, glucose substituted + 0.00180606 Anteisoheptadecanoyllipoteichoic acid (n=24), linked, glucose substituted + 0.00180606 Stearoyllipoteichoic acid (n=24), linked, N-acetyl-D-glucosamine + 0.00180606 Isoheptadecanoyllipoteichoic acid (n=24), linked, N-acetyl-D-glucosamine + 0.00180606 Anteisoheptadecanoyllipoteichoic acid (n=24), linked, N-acetyl-D-glucosamine + 0.00180606 Stearoyllipoteichoic acid (n=24), linked, D-alanine substituted + 0.00180606 Isoheptadecanoyllipoteichoic acid (n=24), linked, D-alanine substituted + 0.00180606 Anteisoheptadecanoyllipoteichoic acid (n=24), linked, D-alanine substituted + 0.00858713 Stearoylcardiolipin (B. subtilis) + 0.00858713 Isoheptadecanoylcardiolipin (B. subtilis) + 0.00858713 Anteisoheptadecanoylcardiolipin (B. subtilis) + Protein biosynthesis + DNA replication + RNA transcription => 45.354 H2O + 41.257 ADP + 41.2491 Phosphate + 0.184901 PPi + 0.00793966 Dimethylbenzimidazole + 0.00793966 Cobinamide + Biomass + 0.00793966 apo-ACP + 0.00722423 Peptidoglycan polymer (n-1 subunits) | cytosol | - | - | -
Peptidoglycan subunit synthesis | Undecaprenyl-diphospho-N-acetylmuramoyl--N-acetylglucosamine-L-ala-D-glu-meso-2-6-diaminopimeloyl-D-ala-D-ala + Peptidoglycan polymer (n-1 subunits) <=> Bactoprenyl diphosphate + Peptidoglycan polymer (n subunits) | cytosol | - | THEXY_RS10190 | -
Teichoic acid (glucose substituted) export | Prenol-45n teichoic acid-glucose substituted + Peptidoglycan polymer (n-1 subunits) => H+ + Undecaprenylphosphate + glycerol teichoic acid (n=45), linked, glucose substituted | cytosol | 3.6.3.40 | - | -
Teichoic acid (unsubstituted) export | Prenol-45n teichoic acid + Peptidoglycan polymer (n-1 subunits) => H+ + Undecaprenylphosphate + glycerol teichoic acid (n=45), linked, unsubstituted | cytosol | 3.6.3.40 | - | -
Teichoic acid (D-alanine substituted) export | Prenol-45n teichoic acid-alanine substituted + Peptidoglycan polymer (n-1 subunits) => H+ + Undecaprenylphosphate + glycerol teichoic acid (n=45), linked, D-ala substituted | cytosol | 3.6.3.40 | - | -
anteisoheptadecanoyl-CDPdiacylglycerol-serine O-phosphatidyltransferase | L-Serine + CDP-1,2-dianteisoheptadecanoylglycerol => CMP + 2 H+ + Dianteisoheptadecanoylphosphatidylserine | cytosol | 2.7.8.8 | - | -
anteisoheptadecanoyl-phosphatidylserine decarboxylase | 2 H+ + Dianteisoheptadecanoylphosphatidylserine => CO2 + Dianteisoheptadecanoylphosphatidylethanolamine | cytosol | 4.1.1.65 | - | -
anteisoheptadecanoyl-glycerol-3-phosphate O-acyltransferase | Glycerol-3-phosphate + fa12coa => CoA + 1-anteisoheptadecanoyl-sn-glycerol 3-phosphate | cytosol | 2.3.1.15 | THEXY_RS06980 and THEXY_RS06975 and THEXY_RS05615 | -
12-methyl-tetra-decanoyl-ACP:[acyl-carrier-protein] transferase | CoA + 2 H+ + 12-methyl-tetra-decanoyl-ACP <=> fa4coa + ACP | cytosol | 2.3.1.0 | THEXY_RS06960 | -
anteisopentadecanoyl-glycerol-3-phosphate O-acyltransferase | Glycerol-3-phosphate + fa4coa => CoA + 1-anteisopentadecanoyl-sn-glycerol 3-phosphate | cytosol | 2.3.1.15 | THEXY_RS06980 and THEXY_RS06975 and THEXY_RS05615 | -
anteisopentadecanoyl-1-acylglycerol-3-phosphate O-acyltransferase | fa4coa + 1-anteisopentadecanoyl-sn-glycerol 3-phosphate => CoA + H+ + 1,2-dianteisopentadecanoyl-sn-glycerol 3-phosphate | cytosol | 2.3.1.51 | THEXY_RS06345 and THEXY_RS02080 | -
anteisopentadecanoyl-phosphatidate cytidylyltransferase | CTP + 1,2-dianteisopentadecanoyl-sn-glycerol 3-phosphate <=> PPi + H+ + CDP-1,2-dianteisopentadecanoylglycerol | cytosol | 2.7.7.41 | THEXY_RS06640 | -
anteisopentadecanoyl-CDPdiacylglycerol:sn-glycerol-3-phosphate 3-phosphatidyltransferase | Glycerol-3-phosphate + CDP-1,2-dianteisopentadecanoylglycerol <=> CMP + Dianteisopentadecanoylphosphatidylglycerophosphate | cytosol | 2.7.8.5 | THEXY_RS06505 and THEXY_RS08610 | -
anteisopentadecanoyl-Phosphatidylglycerophosphate phosphohydrolase | H2O + Dianteisopentadecanoylphosphatidylglycerophosphate => Phosphate + H+ + Dianteisopentadecanoylphosphatidylglycerol | cytosol | 3.1.3.27 | THEXY_RS01020 | -
anteisopentadecanoyl-Diacylglycerol kinase | ATP + 1,2-Dianteisopentadecanoyl-sn-glycerol <=> ADP + 1,2-dianteisopentadecanoyl-sn-glycerol 3-phosphate | cytosol | 2.7.1.107 | THEXY_RS07660 | -
12-methyl-tridecanoyl-ACP:[acyl-carrier-protein] transferase | CoA + 2 H+ + 12-methyl-tridecanoyl-ACP <=> fa1coa + ACP | cytosol | 2.3.1.0 | THEXY_RS06960 | -
isotetradecanoyl-1-acylglycerol-3-phosphate O-acyltransferase | fa1coa + 1-isotetradecanoyl-sn-glycerol 3-phosphate => CoA + H+ + 1,2-diisotetradecanoyl-sn-glycerol 3-phosphate | cytosol | 2.3.1.51 | THEXY_RS06345 and THEXY_RS02080 | -
isotetradecanoyl-phosphatidate cytidylyltransferase | CTP + 1,2-diisotetradecanoyl-sn-glycerol 3-phosphate <=> PPi + H+ + CDP-1,2-diisotetradecanoylglycerol | cytosol | 2.7.7.41 | THEXY_RS06640 | -
isotetradecanoyl-CDPdiacylglycerol:sn-glycerol-3-phosphate 3-phosphatidyltransferase | Glycerol-3-phosphate + CDP-1,2-diisotetradecanoylglycerol <=> CMP + Diisotetradecanoylphosphatidylglycerophosphate | cytosol | 2.7.8.5 | THEXY_RS06505 and THEXY_RS08610 | -
isotetradecanoyl-Phosphatidylglycerophosphate phosphohydrolase | H2O + Diisotetradecanoylphosphatidylglycerophosphate => Phosphate + H+ + Diisotetradecanoylphosphatidylglycerol | cytosol | 3.1.3.27 | THEXY_RS01020 | -
isotetradecanoyl-Diacylglycerol kinase | ATP + 1,2-Diisotetradecanoyl-sn-glycerol <=> ADP + 1,2-diisotetradecanoyl-sn-glycerol 3-phosphate | cytosol | 2.7.1.107 | THEXY_RS07660 | -
isotetradecanoyl-glycerol-3-phosphate O-acyltransferase | Glycerol-3-phosphate + fa1coa => CoA + 1-isotetradecanoyl-sn-glycerol 3-phosphate | cytosol | 2.3.1.15 | THEXY_RS06980 and THEXY_RS06975 and THEXY_RS05615 | -
15-methyl-hexa-decanoyl-ACP:[acyl-carrier-protein] transferase | CoA + 2 H+ + 15-methyl-hexa-decanoyl-ACP <=> fa11coa + ACP | cytosol | 2.3.1.0 | THEXY_RS06960 | -
isoheptadecanoyl-glycerol-3-phosphate O-acyltransferase | Glycerol-3-phosphate + fa11coa => CoA + 1-isoheptadecanoyl-sn-glycerol 3-phosphate | cytosol | 2.3.1.15 | THEXY_RS06980 and THEXY_RS06975 and THEXY_RS05615 | -
isoheptadecanoyl-1-acylglycerol-3-phosphate O-acyltransferase | fa11coa + 1-isoheptadecanoyl-sn-glycerol 3-phosphate => CoA + H+ + 1,2-diisoheptadecanoyl-sn-glycerol 3-phosphate | cytosol | 2.3.1.51 | THEXY_RS06345 and THEXY_RS02080 | -
isoheptadecanoyl-Diacylglycerol kinase | ATP + 1,2-Diisoheptadecanoyl-sn-glycerol <=> ADP + 1,2-diisoheptadecanoyl-sn-glycerol 3-phosphate | cytosol | 2.7.1.107 | THEXY_RS07660 | -
isoheptadecanoyl-phosphatidate cytidylyltransferase | CTP + 1,2-diisoheptadecanoyl-sn-glycerol 3-phosphate <=> PPi + H+ + CDP-1,2-diisoheptadecanoylglycerol | cytosol | 2.7.7.41 | THEXY_RS06640 | -
isoheptadecanoyl-CDPdiacylglycerol:sn-glycerol-3-phosphate 3-phosphatidyltransferase | Glycerol-3-phosphate + CDP-1,2-diisoheptadecanoylglycerol <=> CMP + Diisoheptadecanoylphosphatidylglycerophosphate | cytosol | 2.7.8.5 | THEXY_RS06505 and THEXY_RS08610 | -
isoheptadecanoyl-Phosphatidylglycerophosphate phosphohydrolase | H2O + Diisoheptadecanoylphosphatidylglycerophosphate => Phosphate + H+ + Diisoheptadecanoylphosphatidylglycerol | cytosol | 3.1.3.27 | THEXY_RS01020 | -
isoheptadecanoyl-cardiolipin synthase | 2 Diisoheptadecanoylphosphatidylglycerol => Glycerol + Isoheptadecanoylcardiolipin (B. subtilis) | cytosol | - | - | -
isoheptadecanoyl-CDPdiacylglycerol-serine O-phosphatidyltransferase | L-Serine + CDP-1,2-diisoheptadecanoylglycerol => CMP + 2 H+ + Diisoheptadecanoylphosphatidylserine | cytosol | 2.7.8.8 | - | -
isoheptadecanoyl-phosphatidylserine decarboxylase | 2 H+ + Diisoheptadecanoylphosphatidylserine => CO2 + Diisoheptadecanoylphosphatidylethanolamine | cytosol | 4.1.1.65 | - | -
3-methylbutanoyl-CoA:[acyl-carrier-protein] transferase | Isovaleryl-CoA + ACP <=> CoA + H+ + isovaleryl-ACP | cytosol | 2.3.1.0 | THEXY_RS06960 | -
3-methylbutanoyl-ACP:malonyl-[acyl-carrier-protein] C-acyltransferase (decarboxylating) | Malonyl-acyl-carrierprotein- + isovaleryl-ACP => CO2 + ACP + 5-methyl-3-oxo-hexanoyl-ACP | cytosol | 2.3.1.0 | THEXY_RS06945 and THEXY_RS06970 | -
5-methyl-3-oxo-hexanoyl-ACP:NADP+ oxidoreductase | NADPH + H+ + 5-methyl-3-oxo-hexanoyl-ACP <=> NADP + 5-methyl-3-hydroxy-hexanoyl-ACP | cytosol | 1.1.1.0 | THEXY_RS06955 and THEXY_RS00335 | -
5-methyl-3-hydroxy-hexanoyl-ACP hydro-lyase | 5-methyl-3-hydroxy-hexanoyl-ACP => H2O + 5-methyl-trans-hex-2-enoyl-ACP | cytosol | 4.2.1.0 | - | -
5-methyl-trans-hex-2-enoyl-ACP:NAD+ oxidoreductase (A-specific) | NADH + H+ + 5-methyl-trans-hex-2-enoyl-ACP => NAD + 5-methyl-hexanoyl-ACP | cytosol | 1.3.1.0 | - | -
5-methyl-hexanoyl-ACP:malonyl-[acyl-carrier-protein] C-acyltransferase (decarboxylating) | Malonyl-acyl-carrierprotein- + 5-methyl-hexanoyl-ACP => CO2 + ACP + 7-methyl-3-oxo-octanoyl-ACP | cytosol | 2.3.1.0 | THEXY_RS06945 and THEXY_RS06970 | -
7-methyl-3-oxo-octanoyl-ACP:NADP+ oxidoreductase | NADPH + H+ + 7-methyl-3-oxo-octanoyl-ACP <=> NADP + 7-methyl-3-hydroxy-octanoyl-ACP | cytosol | 1.1.1.0 | THEXY_RS06955 and THEXY_RS00335 | -
7-methyl-3-hydroxy-octanoyl-ACP hydro-lyase | 7-methyl-3-hydroxy-octanoyl-ACP => H2O + 7-methyl-trans-oct-2-enoyl-ACP | cytosol | 4.2.1.0 | - | -
7-methyl-trans-oct-2-enoyl-ACP:NAD+ oxidoreductase (A-specific) | NADH + H+ + 7-methyl-trans-oct-2-enoyl-ACP => NAD + 7-methyl-octanoyl-ACP | cytosol | 1.3.1.0 | - | -
7-methyl-octanoyl-ACP:malonyl-[acyl-carrier-protein] C-acyltransferase (decarboxylating) | Malonyl-acyl-carrierprotein- + 7-methyl-octanoyl-ACP => CO2 + ACP + 9-methyl-3-oxo-decanoyl-ACP | cytosol | 2.3.1.0 | THEXY_RS06945 and THEXY_RS06970 | -
9-methyl-3-oxo-decanoyl-ACP:NADP+ oxidoreductase | NADPH + H+ + 9-methyl-3-oxo-decanoyl-ACP <=> NADP + 9-methyl-3-hydroxy-decanoyl-ACP | cytosol | 1.1.1.0 | THEXY_RS06955 and THEXY_RS00335 | -
9-methyl-3-hydroxy-decanoyl-ACP hydro-lyase | 9-methyl-3-hydroxy-decanoyl-ACP => H2O + 9-methyl-trans-dec-2-enoyl-ACP | cytosol | 4.2.1.0 | - | -
9-methyl-trans-dec-2-enoyl-ACP:NAD+ oxidoreductase (A-specific) | NADH + H+ + 9-methyl-trans-dec-2-enoyl-ACP => NAD + 9-methyl-decanoyl-ACP | cytosol | 1.3.1.0 | - | -
9-methyl-decanoyl-ACP:malonyl-[acyl-carrier-protein] C-acyltransferase (decarboxylating) | Malonyl-acyl-carrierprotein- + 9-methyl-decanoyl-ACP => CO2 + ACP + 11-methyl-3-oxo-dodecanoyl-ACP | cytosol | 2.3.1.0 | THEXY_RS06945 and THEXY_RS06970 | -
11-methyl-3-oxo-dodecanoyl-ACP:NADP+ oxidoreductase | NADPH + H+ + 11-methyl-3-oxo-dodecanoyl-ACP <=> NADP + 11-methyl-3-hydroxy-dodecanoyl-ACP | cytosol | 1.1.1.0 | THEXY_RS06955 and THEXY_RS00335 | -
11-methyl-3-hydroxy-dodecanoyl-ACP hydro-lyase | 11-methyl-3-hydroxy-dodecanoyl-ACP => H2O + 11-methyl-trans-dodec-2-enoyl-ACP | cytosol | 4.2.1.0 | - | -
11-methyl-trans-dodec-2-enoyl-ACP:NAD+ oxidoreductase (A-specific) | NADH + H+ + 11-methyl-trans-dodec-2-enoyl-ACP => NAD + 11-methyl-dodecanoyl-ACP | cytosol | 1.3.1.0 | - | -
11-methyl-dodecanoyl-ACP:malonyl-[acyl-carrier-protein] C-acyltransferase (decarboxylating) | Malonyl-acyl-carrierprotein- + 11-methyl-dodecanoyl-ACP => CO2 + ACP + 13-methyl-3-oxo-tetra-decanoyl-ACP | cytosol | 2.3.1.0 | THEXY_RS06945 and THEXY_RS06970 | -
13-methyl-3-oxo-tetra-decanoyl-ACP:NADP+ oxidoreductase | NADPH + H+ + 13-methyl-3-oxo-tetra-decanoyl-ACP <=> NADP + 13-methyl-3-hydroxy-tetra-decanoyl-ACP | cytosol | 1.1.1.0 | THEXY_RS06955 and THEXY_RS00335 | -
13-methyl-3-hydroxy-tetra-decanoyl-ACP hydro-lyase | 13-methyl-3-hydroxy-tetra-decanoyl-ACP => H2O + 13-methyl-trans-tetra-dec-2-enoyl-ACP | cytosol | 4.2.1.0 | - | -
13-methyl-trans-tetra-dec-2-enoyl-ACP:NAD+ oxidoreductase (A-specific) | NADH + H+ + 13-methyl-trans-tetra-dec-2-enoyl-ACP => NAD + 13-methyl-tetra-decanoyl-ACP | cytosol | 1.3.1.0 | - | -
13-methyl-tetra-decanoyl-ACP:malonyl-[acyl-carrier-protein] C-acyltransferase (decarboxylating) | Malonyl-acyl-carrierprotein- + 13-methyl-tetra-decanoyl-ACP => CO2 + ACP + 15-methyl-3-oxo-hexa-decanoyl-ACP | cytosol | 2.3.1.0 | THEXY_RS06945 and THEXY_RS06970 | -
15-methyl-3-oxo-hexa-decanoyl-ACP:NADP+ oxidoreductase | NADPH + H+ + 15-methyl-3-oxo-hexa-decanoyl-ACP <=> NADP + 15-methyl-3-hydroxy-hexa-decanoyl-ACP | cytosol | 1.1.1.0 | THEXY_RS06955 and THEXY_RS00335 | -
15-methyl-3-hydroxy-hexa-decanoyl-ACP hydro-lyase | 15-methyl-3-hydroxy-hexa-decanoyl-ACP => H2O + 15-methyl-trans-hexa-dec-2-enoyl-ACP | cytosol | 4.2.1.0 | - | -
15-methyl-trans-hexa-dec-2-enoyl-ACP:NAD+ oxidoreductase (A-specific) | NADH + H+ + 15-methyl-trans-hexa-dec-2-enoyl-ACP => NAD + 15-methyl-hexa-decanoyl-ACP | cytosol | 1.3.1.0 | - | -
4-methyl-3-oxo-pentanoyl-ACP:NADP+ oxidoreductase | NADPH + H+ + 4-methyl-3-oxo-pentanoyl-ACP <=> NADP + 4-methyl-3-hydroxy-pentanoyl-ACP | cytosol | 1.1.1.0 | THEXY_RS06955 and THEXY_RS00335 | -
4-methyl-3-oxo-hexanoyl-ACP:NADP+ oxidoreductase | NADPH + H+ + 4-methyl-3-oxo-hexanoyl-ACP <=> NADP + 4-methyl-3-hydroxy-hexanoyl-ACP | cytosol | 1.1.1.0 | THEXY_RS06955 and THEXY_RS00335 | -
4-methyl-3-hydroxy-hexanoyl-ACP hydro-lyase | 4-methyl-3-hydroxy-hexanoyl-ACP => H2O + 4-methyl-trans-hex-2-enoyl-ACP | cytosol | 4.2.1.0 | - | -
4-methyl-trans-hex-2-enoyl-ACP:NAD+ oxidoreductase (A-specific) | NADH + H+ + 4-methyl-trans-hex-2-enoyl-ACP => NAD + 4-methyl-hexanoyl-ACP | cytosol | 1.3.1.0 | - | -
4-methyl-hexanoyl-ACP:malonyl-[acyl-carrier-protein] C-acyltransferase (decarboxylating) | Malonyl-acyl-carrierprotein- + 4-methyl-hexanoyl-ACP => CO2 + ACP + 6-methyl-3-oxo-octanoyl-ACP | cytosol | 2.3.1.0 | THEXY_RS06945 and THEXY_RS06970 | -
6-methyl-3-oxo-octanoyl-ACP:NADP+ oxidoreductase | NADPH + H+ + 6-methyl-3-oxo-octanoyl-ACP <=> NADP + 6-methyl-3-hydroxy-octanoyl-ACP | cytosol | 1.1.1.0 | THEXY_RS06955 and THEXY_RS00335 | -
6-methyl-3-hydroxy-octanoyl-ACP hydro-lyase | 6-methyl-3-hydroxy-octanoyl-ACP => H2O + 6-methyl-trans-oct-2-enoyl-ACP | cytosol | 4.2.1.0 | - | -
6-methyl-trans-oct-2-enoyl-ACP:NAD+ oxidoreductase (A-specific) | NADH + H+ + 6-methyl-trans-oct-2-enoyl-ACP => NAD + 6-methyl-octanoyl-ACP | cytosol | 1.3.1.0 | - | -
6-methyl-octanoyl-ACP:malonyl-[acyl-carrier-protein] C-acyltransferase (decarboxylating) | Malonyl-acyl-carrierprotein- + 6-methyl-octanoyl-ACP => CO2 + ACP + 8-methyl-3-oxo-decanoyl-ACP | cytosol | 2.3.1.0 | THEXY_RS06945 and THEXY_RS06970 | -
8-methyl-3-oxo-decanoyl-ACP:NADP+ oxidoreductase | NADPH + H+ + 8-methyl-3-oxo-decanoyl-ACP <=> NADP + 8-methyl-3-hydroxy-decanoyl-ACP | cytosol | 1.1.1.0 | THEXY_RS06955 and THEXY_RS00335 | -
8-methyl-3-hydroxy-decanoyl-ACP hydro-lyase | 8-methyl-3-hydroxy-decanoyl-ACP => H2O + 8-methyl-trans-dec-2-enoyl-ACP | cytosol | 4.2.1.0 | - | -
8-methyl-trans-dec-2-enoyl-ACP:NAD+ oxidoreductase (A-specific) | NADH + H+ + 8-methyl-trans-dec-2-enoyl-ACP => NAD + 8-methyl-decanoyl-ACP | cytosol | 1.3.1.0 | - | -